m9-EX_glc_e:3.72-EX_glcn_e:3.72Context_Model (extrevaro/e-merlin): Anaplerotic Reactions
Organism: Pseudomonas putida KT2440
5 reactions and 7 genes.
The model file names no subsystems; reactions are grouped by the subsystem or pathway that their identifiers have in BiGG, VMH, KEGG or MetaCyc, so a group may be only a fragment of its pathway.

1. Isocitrate lyase (ICL), EC 4.1.3.1
   Isocitrate -> Glyoxylate + Succinate  (cytosol)
   Genes: PP_4116

2. Malate synthase (MALS), EC 2.3.3.9
   Acetyl-CoA + Glyoxylate + H2O -> CoA + H+ + L-Malate  (cytosol)
   Genes: PP_0356

3. Malic enzyme (NADP) (ME2), EC 1.1.1.40
   L-Malate + NADP+ -> CO2 + NADPH + Pyruvate  (cytosol)
   Genes: PP_5085

4. Inorganic diphosphatase (PPA), EC 3.6.1.1
   H2O + Diphosphate -> H+ + 2 Phosphate  (cytosol)
   Genes: PP_0538 or PP_1620 or PP_5216

5. Phosphoenolpyruvate carboxylase (PPC), EC 4.1.1.31
   CO2 + H2O + Phosphoenolpyruvate -> H+ + Oxaloacetate + Phosphate  (cytosol)
   Genes: PP_1505

Genes: PP_4116, PP_0356, PP_5085, PP_0538, PP_1620, PP_5216, PP_1505